One subsystem of Model Exported from COBRA Toolbox (emilpaulitz/PCM), a genome-scale metabolic model of an organism or community that the file does not name: 5926 reactions and 125 genes (part 120 of 225).

3491. photosystem II, EC 1.10.3.9
   2 H2O, water [chloroplast] + 4 H+, proton [chloroplast] + 4 Photon [chloroplast] + 2 Plastoquinone-9 [chloroplast] + 0.00847227 prot_G00024 [chloroplast] + 0.00585607 prot_G00137 [chloroplast] + 0.00852701 prot_G00232 [chloroplast] + 0.0043989 prot_G00284 [chloroplast] + 0.00411388 prot_G00503 [chloroplast] + 0.00354605 prot_G00579 [chloroplast] + 0.00334461 prot_G00816 [chloroplast] + 0.00721216 prot_G01079 [chloroplast] + 0.0106338 prot_G01365 [chloroplast] + 0.0106965 prot_G01588 [chloroplast] + 0.0033811 prot_G01664 [chloroplast] + 0.0266649 prot_G01698 [chloroplast] + 0.0167511 prot_G01767 [chloroplast] + 0.0144323 prot_P56761 [chloroplast] + 0.00342562 prot_P56779 [chloroplast] + 0.00150243 prot_P56781 [chloroplast] + 0.0025454 prot_P56782 [chloroplast] + 0.00239724 prot_P56790 [chloroplast] + 0.00163125 prot_P60129 [chloroplast] + 0.00139477 prot_P61839 [chloroplast] + 0.00161446 prot_P62095 [chloroplast] + 0.00152104 prot_P62100 [chloroplast] + 0.00138054 prot_P62109 [chloroplast] + 0.00172321 prot_P62113 [chloroplast] -> O2, oxygen [chloroplast] + 4 H+, proton [thylakoidLumen] + 2 Plastoquinol-9 [chloroplast]
   Genes: ATTanz_1_CG10360 and ATTanz_1_CG10540 and ATTanz_1_CG11260 and ATTanz_1_CG11350 and ATTanz_1_1G15490 and ATTanz_1_1G42390 and ATTanz_1_1G59910 and ATTanz_1_1G70640 and ATTanz_1_2G14190 and ATTanz_1_2G29960 and ATTanz_1_3G30260 and ATTanz_1_4G28350 and ATTanz_1_5G66040 and AtCg00070 and AtCg00080 and AtCg00220 and AtCg00270 and AtCg00300 and AtCg00550 and AtCg00560 and AtCg00570 and AtCg00580 and AtCg00690 and AtCg00700
   KEGG R09503; MetaNetX MNXR112923

3492. photosystem II, EC 1.10.3.9
   2 H2O, water [chloroplast] + 4 H+, proton [chloroplast] + 4 Photon [chloroplast] + 2 Plastoquinone-9 [chloroplast] + 0.00847227 prot_G00024 [chloroplast] + 0.00585607 prot_G00137 [chloroplast] + 0.00852701 prot_G00232 [chloroplast] + 0.0043989 prot_G00284 [chloroplast] + 0.00411388 prot_G00503 [chloroplast] + 0.00354605 prot_G00579 [chloroplast] + 0.0105973 prot_G00800 [chloroplast] + 0.00334461 prot_G00816 [chloroplast] + 0.00721216 prot_G01079 [chloroplast] + 0.0118793 prot_G01575 [chloroplast] + 0.0170967 prot_G01601 [chloroplast] + 0.0266649 prot_G01619 [chloroplast] + 0.0033811 prot_G01722 [chloroplast] + 0.0144323 prot_P56761 [chloroplast] + 0.00342562 prot_P56779 [chloroplast] + 0.00150243 prot_P56781 [chloroplast] + 0.0025454 prot_P56782 [chloroplast] + 0.00239724 prot_P56790 [chloroplast] + 0.00163125 prot_P60129 [chloroplast] + 0.00139477 prot_P61839 [chloroplast] + 0.00161446 prot_P62095 [chloroplast] + 0.00152104 prot_P62100 [chloroplast] + 0.00138054 prot_P62109 [chloroplast] + 0.00172321 prot_P62113 [chloroplast] -> O2, oxygen [chloroplast] + 4 H+, proton [thylakoidLumen] + 2 Plastoquinol-9 [chloroplast]
   Genes: ATTanz_1_CG10110 and ATTanz_1_CG10500 and ATTanz_1_CG11030 and ATTanz_1_CG11460 and ATTanz_1_1G15490 and ATTanz_1_1G42390 and ATTanz_1_1G59910 and ATTanz_1_1G70640 and ATTanz_1_2G14190 and ATTanz_1_2G29960 and ATTanz_1_3G30260 and ATTanz_1_3G46540 and ATTanz_1_4G28350 and AtCg00070 and AtCg00080 and AtCg00220 and AtCg00270 and AtCg00300 and AtCg00550 and AtCg00560 and AtCg00570 and AtCg00580 and AtCg00690 and AtCg00700
   KEGG R09503; MetaNetX MNXR112923

3493. photosystem II, EC 1.10.3.9
   2 H2O, water [chloroplast] + 4 H+, proton [chloroplast] + 4 Photon [chloroplast] + 2 Plastoquinone-9 [chloroplast] + 0.00847227 prot_G00024 [chloroplast] + 0.00585607 prot_G00137 [chloroplast] + 0.00852701 prot_G00232 [chloroplast] + 0.0043989 prot_G00284 [chloroplast] + 0.00411388 prot_G00503 [chloroplast] + 0.00354605 prot_G00579 [chloroplast] + 0.0105973 prot_G00800 [chloroplast] + 0.00334461 prot_G00816 [chloroplast] + 0.00721216 prot_G01079 [chloroplast] + 0.0106965 prot_G01588 [chloroplast] + 0.0033811 prot_G01636 [chloroplast] + 0.0266649 prot_G01698 [chloroplast] + 0.0170967 prot_G01717 [chloroplast] + 0.0144323 prot_P56761 [chloroplast] + 0.00342562 prot_P56779 [chloroplast] + 0.00150243 prot_P56781 [chloroplast] + 0.0025454 prot_P56782 [chloroplast] + 0.00239724 prot_P56790 [chloroplast] + 0.00163125 prot_P60129 [chloroplast] + 0.00139477 prot_P61839 [chloroplast] + 0.00161446 prot_P62095 [chloroplast] + 0.00152104 prot_P62100 [chloroplast] + 0.00138054 prot_P62109 [chloroplast] + 0.00172321 prot_P62113 [chloroplast] -> O2, oxygen [chloroplast] + 4 H+, proton [thylakoidLumen] + 2 Plastoquinol-9 [chloroplast]
   Genes: ATTanz_1_CG10360 and ATTanz_1_CG10540 and ATTanz_1_CG11040 and ATTanz_1_CG11150 and ATTanz_1_1G15490 and ATTanz_1_1G42390 and ATTanz_1_1G59910 and ATTanz_1_1G70640 and ATTanz_1_2G14190 and ATTanz_1_2G29960 and ATTanz_1_3G30260 and ATTanz_1_3G46540 and ATTanz_1_4G28350 and AtCg00070 and AtCg00080 and AtCg00220 and AtCg00270 and AtCg00300 and AtCg00550 and AtCg00560 and AtCg00570 and AtCg00580 and AtCg00690 and AtCg00700
   KEGG R09503; MetaNetX MNXR112923

3494. photosystem II, EC 1.10.3.9
   2 H2O, water [chloroplast] + 4 H+, proton [chloroplast] + 4 Photon [chloroplast] + 2 Plastoquinone-9 [chloroplast] + 0.00847227 prot_G00024 [chloroplast] + 0.00585607 prot_G00137 [chloroplast] + 0.00852701 prot_G00232 [chloroplast] + 0.0043989 prot_G00284 [chloroplast] + 0.00411388 prot_G00503 [chloroplast] + 0.00354605 prot_G00579 [chloroplast] + 0.0105973 prot_G00800 [chloroplast] + 0.00334461 prot_G00816 [chloroplast] + 0.00721216 prot_G01079 [chloroplast] + 0.0106965 prot_G01588 [chloroplast] + 0.0170967 prot_G01601 [chloroplast] + 0.0266649 prot_G01698 [chloroplast] + 0.0033811 prot_G01740 [chloroplast] + 0.0144323 prot_P56761 [chloroplast] + 0.00342562 prot_P56779 [chloroplast] + 0.00150243 prot_P56781 [chloroplast] + 0.0025454 prot_P56782 [chloroplast] + 0.00239724 prot_P56790 [chloroplast] + 0.00163125 prot_P60129 [chloroplast] + 0.00139477 prot_P61839 [chloroplast] + 0.00161446 prot_P62095 [chloroplast] + 0.00152104 prot_P62100 [chloroplast] + 0.00138054 prot_P62109 [chloroplast] + 0.00172321 prot_P62113 [chloroplast] -> O2, oxygen [chloroplast] + 4 H+, proton [thylakoidLumen] + 2 Plastoquinol-9 [chloroplast]
   Genes: ATTanz_1_CG10360 and ATTanz_1_CG10540 and ATTanz_1_CG11030 and ATTanz_1_CG11160 and ATTanz_1_1G15490 and ATTanz_1_1G42390 and ATTanz_1_1G59910 and ATTanz_1_1G70640 and ATTanz_1_2G14190 and ATTanz_1_2G29960 and ATTanz_1_3G30260 and ATTanz_1_3G46540 and ATTanz_1_4G28350 and AtCg00070 and AtCg00080 and AtCg00220 and AtCg00270 and AtCg00300 and AtCg00550 and AtCg00560 and AtCg00570 and AtCg00580 and AtCg00690 and AtCg00700
   KEGG R09503; MetaNetX MNXR112923

3495. photosystem II, EC 1.10.3.9
   2 H2O, water [chloroplast] + 4 H+, proton [chloroplast] + 4 Photon [chloroplast] + 2 Plastoquinone-9 [chloroplast] + 0.00847227 prot_G00024 [chloroplast] + 0.00585607 prot_G00137 [chloroplast] + 0.00852701 prot_G00232 [chloroplast] + 0.0043989 prot_G00284 [chloroplast] + 0.00411388 prot_G00503 [chloroplast] + 0.00354605 prot_G00579 [chloroplast] + 0.0105973 prot_G00800 [chloroplast] + 0.00334461 prot_G00816 [chloroplast] + 0.00721216 prot_G01079 [chloroplast] + 0.0033811 prot_G01568 [chloroplast] + 0.0106965 prot_G01588 [chloroplast] + 0.0170967 prot_G01673 [chloroplast] + 0.0266649 prot_G01698 [chloroplast] + 0.0144323 prot_P56761 [chloroplast] + 0.00342562 prot_P56779 [chloroplast] + 0.00150243 prot_P56781 [chloroplast] + 0.0025454 prot_P56782 [chloroplast] + 0.00239724 prot_P56790 [chloroplast] + 0.00163125 prot_P60129 [chloroplast] + 0.00139477 prot_P61839 [chloroplast] + 0.00161446 prot_P62095 [chloroplast] + 0.00152104 prot_P62100 [chloroplast] + 0.00138054 prot_P62109 [chloroplast] + 0.00172321 prot_P62113 [chloroplast] -> O2, oxygen [chloroplast] + 4 H+, proton [thylakoidLumen] + 2 Plastoquinol-9 [chloroplast]
   Genes: ATTanz_1_CG10360 and ATTanz_1_CG10540 and ATTanz_1_CG10940 and ATTanz_1_CG11250 and ATTanz_1_1G15490 and ATTanz_1_1G42390 and ATTanz_1_1G59910 and ATTanz_1_1G70640 and ATTanz_1_2G14190 and ATTanz_1_2G29960 and ATTanz_1_3G30260 and ATTanz_1_3G46540 and ATTanz_1_4G28350 and AtCg00070 and AtCg00080 and AtCg00220 and AtCg00270 and AtCg00300 and AtCg00550 and AtCg00560 and AtCg00570 and AtCg00580 and AtCg00690 and AtCg00700
   KEGG R09503; MetaNetX MNXR112923

3496. photosystem II, EC 1.10.3.9
   2 H2O, water [chloroplast] + 4 H+, proton [chloroplast] + 4 Photon [chloroplast] + 2 Plastoquinone-9 [chloroplast] + 0.00847227 prot_G00024 [chloroplast] + 0.00585607 prot_G00137 [chloroplast] + 0.00852701 prot_G00232 [chloroplast] + 0.0043989 prot_G00284 [chloroplast] + 0.00411388 prot_G00503 [chloroplast] + 0.00354605 prot_G00579 [chloroplast] + 0.0105973 prot_G00800 [chloroplast] + 0.00334461 prot_G00816 [chloroplast] + 0.00721216 prot_G01079 [chloroplast] + 0.0106965 prot_G01588 [chloroplast] + 0.0170967 prot_G01639 [chloroplast] + 0.0033811 prot_G01664 [chloroplast] + 0.0266649 prot_G01698 [chloroplast] + 0.0144323 prot_P56761 [chloroplast] + 0.00342562 prot_P56779 [chloroplast] + 0.00150243 prot_P56781 [chloroplast] + 0.0025454 prot_P56782 [chloroplast] + 0.00239724 prot_P56790 [chloroplast] + 0.00163125 prot_P60129 [chloroplast] + 0.00139477 prot_P61839 [chloroplast] + 0.00161446 prot_P62095 [chloroplast] + 0.00152104 prot_P62100 [chloroplast] + 0.00138054 prot_P62109 [chloroplast] + 0.00172321 prot_P62113 [chloroplast] -> O2, oxygen [chloroplast] + 4 H+, proton [thylakoidLumen] + 2 Plastoquinol-9 [chloroplast]
   Genes: ATTanz_1_CG10360 and ATTanz_1_CG10540 and ATTanz_1_CG10930 and ATTanz_1_CG11260 and ATTanz_1_1G15490 and ATTanz_1_1G42390 and ATTanz_1_1G59910 and ATTanz_1_1G70640 and ATTanz_1_2G14190 and ATTanz_1_2G29960 and ATTanz_1_3G30260 and ATTanz_1_3G46540 and ATTanz_1_4G28350 and AtCg00070 and AtCg00080 and AtCg00220 and AtCg00270 and AtCg00300 and AtCg00550 and AtCg00560 and AtCg00570 and AtCg00580 and AtCg00690 and AtCg00700
   KEGG R09503; MetaNetX MNXR112923

3497. photosystem II, EC 1.10.3.9
   2 H2O, water [chloroplast] + 4 H+, proton [chloroplast] + 4 Photon [chloroplast] + 2 Plastoquinone-9 [chloroplast] + 0.00847227 prot_G00024 [chloroplast] + 0.00585607 prot_G00137 [chloroplast] + 0.00852701 prot_G00232 [chloroplast] + 0.0043989 prot_G00284 [chloroplast] + 0.00411388 prot_G00503 [chloroplast] + 0.00354605 prot_G00579 [chloroplast] + 0.0105973 prot_G00800 [chloroplast] + 0.00334461 prot_G00816 [chloroplast] + 0.00721216 prot_G01079 [chloroplast] + 0.0162694 prot_G01576 [chloroplast] + 0.0106965 prot_G01588 [chloroplast] + 0.0266649 prot_G01698 [chloroplast] + 0.0033811 prot_G01722 [chloroplast] + 0.0144323 prot_P56761 [chloroplast] + 0.00342562 prot_P56779 [chloroplast] + 0.00150243 prot_P56781 [chloroplast] + 0.0025454 prot_P56782 [chloroplast] + 0.00239724 prot_P56790 [chloroplast] + 0.00163125 prot_P60129 [chloroplast] + 0.00139477 prot_P61839 [chloroplast] + 0.00161446 prot_P62095 [chloroplast] + 0.00152104 prot_P62100 [chloroplast] + 0.00138054 prot_P62109 [chloroplast] + 0.00172321 prot_P62113 [chloroplast] -> O2, oxygen [chloroplast] + 4 H+, proton [thylakoidLumen] + 2 Plastoquinol-9 [chloroplast]
   Genes: ATTanz_1_CG10360 and ATTanz_1_CG10540 and ATTanz_1_CG10730 and ATTanz_1_CG11460 and ATTanz_1_1G15490 and ATTanz_1_1G42390 and ATTanz_1_1G59910 and ATTanz_1_1G70640 and ATTanz_1_2G14190 and ATTanz_1_2G29960 and ATTanz_1_3G30260 and ATTanz_1_3G46540 and ATTanz_1_4G28350 and AtCg00070 and AtCg00080 and AtCg00220 and AtCg00270 and AtCg00300 and AtCg00550 and AtCg00560 and AtCg00570 and AtCg00580 and AtCg00690 and AtCg00700
   KEGG R09503; MetaNetX MNXR112923

3498. photosystem II, EC 1.10.3.9
   2 H2O, water [chloroplast] + 4 H+, proton [chloroplast] + 4 Photon [chloroplast] + 2 Plastoquinone-9 [chloroplast] + 0.00847227 prot_G00024 [chloroplast] + 0.00585607 prot_G00137 [chloroplast] + 0.00852701 prot_G00232 [chloroplast] + 0.0043989 prot_G00284 [chloroplast] + 0.00411388 prot_G00503 [chloroplast] + 0.00354605 prot_G00579 [chloroplast] + 0.0105973 prot_G00800 [chloroplast] + 0.00334461 prot_G00816 [chloroplast] + 0.00721216 prot_G01079 [chloroplast] + 0.0162694 prot_G01576 [chloroplast] + 0.0106965 prot_G01588 [chloroplast] + 0.0033811 prot_G01684 [chloroplast] + 0.014829 prot_G01779 [chloroplast] + 0.0144323 prot_P56761 [chloroplast] + 0.00342562 prot_P56779 [chloroplast] + 0.00150243 prot_P56781 [chloroplast] + 0.0025454 prot_P56782 [chloroplast] + 0.00239724 prot_P56790 [chloroplast] + 0.00163125 prot_P60129 [chloroplast] + 0.00139477 prot_P61839 [chloroplast] + 0.00161446 prot_P62095 [chloroplast] + 0.00152104 prot_P62100 [chloroplast] + 0.00138054 prot_P62109 [chloroplast] + 0.00172321 prot_P62113 [chloroplast] -> O2, oxygen [chloroplast] + 4 H+, proton [thylakoidLumen] + 2 Plastoquinol-9 [chloroplast]
   Genes: ATTanz_1_CG10360 and ATTanz_1_CG10430 and ATTanz_1_CG10730 and ATTanz_1_CG11570 and ATTanz_1_1G15490 and ATTanz_1_1G42390 and ATTanz_1_1G59910 and ATTanz_1_1G70640 and ATTanz_1_2G14190 and ATTanz_1_2G29960 and ATTanz_1_3G30260 and ATTanz_1_3G46540 and ATTanz_1_4G28350 and AtCg00070 and AtCg00080 and AtCg00220 and AtCg00270 and AtCg00300 and AtCg00550 and AtCg00560 and AtCg00570 and AtCg00580 and AtCg00690 and AtCg00700
   KEGG R09503; MetaNetX MNXR112923

3499. photosystem II, EC 1.10.3.9
   2 H2O, water [chloroplast] + 4 H+, proton [chloroplast] + 4 Photon [chloroplast] + 2 Plastoquinone-9 [chloroplast] + 0.00847227 prot_G00024 [chloroplast] + 0.00585607 prot_G00137 [chloroplast] + 0.00852701 prot_G00232 [chloroplast] + 0.0043989 prot_G00284 [chloroplast] + 0.00411388 prot_G00503 [chloroplast] + 0.00354605 prot_G00579 [chloroplast] + 0.0105973 prot_G00800 [chloroplast] + 0.00334461 prot_G00816 [chloroplast] + 0.00721216 prot_G01079 [chloroplast] + 0.0118793 prot_G01589 [chloroplast] + 0.0266649 prot_G01619 [chloroplast] + 0.0033811 prot_G01636 [chloroplast] + 0.0170967 prot_G01673 [chloroplast] + 0.0144323 prot_P56761 [chloroplast] + 0.00342562 prot_P56779 [chloroplast] + 0.00150243 prot_P56781 [chloroplast] + 0.0025454 prot_P56782 [chloroplast] + 0.00239724 prot_P56790 [chloroplast] + 0.00163125 prot_P60129 [chloroplast] + 0.00139477 prot_P61839 [chloroplast] + 0.00161446 prot_P62095 [chloroplast] + 0.00152104 prot_P62100 [chloroplast] + 0.00138054 prot_P62109 [chloroplast] + 0.00172321 prot_P62113 [chloroplast] -> O2, oxygen [chloroplast] + 4 H+, proton [thylakoidLumen] + 2 Plastoquinol-9 [chloroplast]
   Genes: ATTanz_1_CG10300 and ATTanz_1_CG10500 and ATTanz_1_CG11040 and ATTanz_1_CG11250 and ATTanz_1_1G15490 and ATTanz_1_1G42390 and ATTanz_1_1G59910 and ATTanz_1_1G70640 and ATTanz_1_2G14190 and ATTanz_1_2G29960 and ATTanz_1_3G30260 and ATTanz_1_3G46540 and ATTanz_1_4G28350 and AtCg00070 and AtCg00080 and AtCg00220 and AtCg00270 and AtCg00300 and AtCg00550 and AtCg00560 and AtCg00570 and AtCg00580 and AtCg00690 and AtCg00700
   KEGG R09503; MetaNetX MNXR112923

3500. photosystem II, EC 1.10.3.9
   2 H2O, water [chloroplast] + 4 H+, proton [chloroplast] + 4 Photon [chloroplast] + 2 Plastoquinone-9 [chloroplast] + 0.00847227 prot_G00024 [chloroplast] + 0.00585607 prot_G00137 [chloroplast] + 0.00852701 prot_G00232 [chloroplast] + 0.0043989 prot_G00284 [chloroplast] + 0.00411388 prot_G00503 [chloroplast] + 0.00354605 prot_G00579 [chloroplast] + 0.0105973 prot_G00800 [chloroplast] + 0.00334461 prot_G00816 [chloroplast] + 0.00721216 prot_G01079 [chloroplast] + 0.0118793 prot_G01589 [chloroplast] + 0.0170967 prot_G01601 [chloroplast] + 0.0266649 prot_G01619 [chloroplast] + 0.0033811 prot_G01664 [chloroplast] + 0.0144323 prot_P56761 [chloroplast] + 0.00342562 prot_P56779 [chloroplast] + 0.00150243 prot_P56781 [chloroplast] + 0.0025454 prot_P56782 [chloroplast] + 0.00239724 prot_P56790 [chloroplast] + 0.00163125 prot_P60129 [chloroplast] + 0.00139477 prot_P61839 [chloroplast] + 0.00161446 prot_P62095 [chloroplast] + 0.00152104 prot_P62100 [chloroplast] + 0.00138054 prot_P62109 [chloroplast] + 0.00172321 prot_P62113 [chloroplast] -> O2, oxygen [chloroplast] + 4 H+, proton [thylakoidLumen] + 2 Plastoquinol-9 [chloroplast]
   Genes: ATTanz_1_CG10300 and ATTanz_1_CG10500 and ATTanz_1_CG11030 and ATTanz_1_CG11260 and ATTanz_1_1G15490 and ATTanz_1_1G42390 and ATTanz_1_1G59910 and ATTanz_1_1G70640 and ATTanz_1_2G14190 and ATTanz_1_2G29960 and ATTanz_1_3G30260 and ATTanz_1_3G46540 and ATTanz_1_4G28350 and AtCg00070 and AtCg00080 and AtCg00220 and AtCg00270 and AtCg00300 and AtCg00550 and AtCg00560 and AtCg00570 and AtCg00580 and AtCg00690 and AtCg00700
   KEGG R09503; MetaNetX MNXR112923

3501. photosystem II, EC 1.10.3.9
   2 H2O, water [chloroplast] + 4 H+, proton [chloroplast] + 4 Photon [chloroplast] + 2 Plastoquinone-9 [chloroplast] + 0.00847227 prot_G00024 [chloroplast] + 0.00585607 prot_G00137 [chloroplast] + 0.00852701 prot_G00232 [chloroplast] + 0.0043989 prot_G00284 [chloroplast] + 0.00411388 prot_G00503 [chloroplast] + 0.00354605 prot_G00579 [chloroplast] + 0.0105973 prot_G00800 [chloroplast] + 0.00334461 prot_G00816 [chloroplast] + 0.00721216 prot_G01079 [chloroplast] + 0.0033811 prot_G01568 [chloroplast] + 0.0118793 prot_G01589 [chloroplast] + 0.0266649 prot_G01619 [chloroplast] + 0.0167511 prot_G01767 [chloroplast] + 0.0144323 prot_P56761 [chloroplast] + 0.00342562 prot_P56779 [chloroplast] + 0.00150243 prot_P56781 [chloroplast] + 0.0025454 prot_P56782 [chloroplast] + 0.00239724 prot_P56790 [chloroplast] + 0.00163125 prot_P60129 [chloroplast] + 0.00139477 prot_P61839 [chloroplast] + 0.00161446 prot_P62095 [chloroplast] + 0.00152104 prot_P62100 [chloroplast] + 0.00138054 prot_P62109 [chloroplast] + 0.00172321 prot_P62113 [chloroplast] -> O2, oxygen [chloroplast] + 4 H+, proton [thylakoidLumen] + 2 Plastoquinol-9 [chloroplast]
   Genes: ATTanz_1_CG10300 and ATTanz_1_CG10500 and ATTanz_1_CG10940 and ATTanz_1_CG11350 and ATTanz_1_1G15490 and ATTanz_1_1G42390 and ATTanz_1_1G59910 and ATTanz_1_1G70640 and ATTanz_1_2G14190 and ATTanz_1_2G29960 and ATTanz_1_3G30260 and ATTanz_1_3G46540 and ATTanz_1_4G28350 and AtCg00070 and AtCg00080 and AtCg00220 and AtCg00270 and AtCg00300 and AtCg00550 and AtCg00560 and AtCg00570 and AtCg00580 and AtCg00690 and AtCg00700
   KEGG R09503; MetaNetX MNXR112923

3502. photosystem II, EC 1.10.3.9
   2 H2O, water [chloroplast] + 4 H+, proton [chloroplast] + 4 Photon [chloroplast] + 2 Plastoquinone-9 [chloroplast] + 0.00847227 prot_G00024 [chloroplast] + 0.00585607 prot_G00137 [chloroplast] + 0.00852701 prot_G00232 [chloroplast] + 0.0043989 prot_G00284 [chloroplast] + 0.00411388 prot_G00503 [chloroplast] + 0.00354605 prot_G00579 [chloroplast] + 0.00334461 prot_G00816 [chloroplast] + 0.00721216 prot_G01079 [chloroplast] + 0.0106338 prot_G01365 [chloroplast] + 0.0106965 prot_G01588 [chloroplast] + 0.0170967 prot_G01673 [chloroplast] + 0.0266649 prot_G01698 [chloroplast] + 0.0033811 prot_G01765 [chloroplast] + 0.0144323 prot_P56761 [chloroplast] + 0.00342562 prot_P56779 [chloroplast] + 0.00150243 prot_P56781 [chloroplast] + 0.0025454 prot_P56782 [chloroplast] + 0.00239724 prot_P56790 [chloroplast] + 0.00163125 prot_P60129 [chloroplast] + 0.00139477 prot_P61839 [chloroplast] + 0.00161446 prot_P62095 [chloroplast] + 0.00152104 prot_P62100 [chloroplast] + 0.00138054 prot_P62109 [chloroplast] + 0.00172321 prot_P62113 [chloroplast] -> O2, oxygen [chloroplast] + 4 H+, proton [thylakoidLumen] + 2 Plastoquinol-9 [chloroplast]
   Genes: ATTanz_1_CG10360 and ATTanz_1_CG10540 and ATTanz_1_CG11250 and ATTanz_1_CG11360 and ATTanz_1_1G15490 and ATTanz_1_1G42390 and ATTanz_1_1G59910 and ATTanz_1_1G70640 and ATTanz_1_2G14190 and ATTanz_1_2G29960 and ATTanz_1_3G30260 and ATTanz_1_4G28350 and ATTanz_1_5G66040 and AtCg00070 and AtCg00080 and AtCg00220 and AtCg00270 and AtCg00300 and AtCg00550 and AtCg00560 and AtCg00570 and AtCg00580 and AtCg00690 and AtCg00700
   KEGG R09503; MetaNetX MNXR112923

3503. photosystem II, EC 1.10.3.9
   2 H2O, water [chloroplast] + 4 H+, proton [chloroplast] + 4 Photon [chloroplast] + 2 Plastoquinone-9 [chloroplast] + 0.00847227 prot_G00024 [chloroplast] + 0.00585607 prot_G00137 [chloroplast] + 0.00852701 prot_G00232 [chloroplast] + 0.0043989 prot_G00284 [chloroplast] + 0.00411388 prot_G00503 [chloroplast] + 0.00354605 prot_G00579 [chloroplast] + 0.0105973 prot_G00800 [chloroplast] + 0.00334461 prot_G00816 [chloroplast] + 0.00721216 prot_G01079 [chloroplast] + 0.0118793 prot_G01589 [chloroplast] + 0.0266649 prot_G01619 [chloroplast] + 0.0170967 prot_G01639 [chloroplast] + 0.0033811 prot_G01765 [chloroplast] + 0.0144323 prot_P56761 [chloroplast] + 0.00342562 prot_P56779 [chloroplast] + 0.00150243 prot_P56781 [chloroplast] + 0.0025454 prot_P56782 [chloroplast] + 0.00239724 prot_P56790 [chloroplast] + 0.00163125 prot_P60129 [chloroplast] + 0.00139477 prot_P61839 [chloroplast] + 0.00161446 prot_P62095 [chloroplast] + 0.00152104 prot_P62100 [chloroplast] + 0.00138054 prot_P62109 [chloroplast] + 0.00172321 prot_P62113 [chloroplast] -> O2, oxygen [chloroplast] + 4 H+, proton [thylakoidLumen] + 2 Plastoquinol-9 [chloroplast]
   Genes: ATTanz_1_CG10300 and ATTanz_1_CG10500 and ATTanz_1_CG10930 and ATTanz_1_CG11360 and ATTanz_1_1G15490 and ATTanz_1_1G42390 and ATTanz_1_1G59910 and ATTanz_1_1G70640 and ATTanz_1_2G14190 and ATTanz_1_2G29960 and ATTanz_1_3G30260 and ATTanz_1_3G46540 and ATTanz_1_4G28350 and AtCg00070 and AtCg00080 and AtCg00220 and AtCg00270 and AtCg00300 and AtCg00550 and AtCg00560 and AtCg00570 and AtCg00580 and AtCg00690 and AtCg00700
   KEGG R09503; MetaNetX MNXR112923

3504. photosystem II, EC 1.10.3.9
   2 H2O, water [chloroplast] + 4 H+, proton [chloroplast] + 4 Photon [chloroplast] + 2 Plastoquinone-9 [chloroplast] + 0.00847227 prot_G00024 [chloroplast] + 0.00585607 prot_G00137 [chloroplast] + 0.00852701 prot_G00232 [chloroplast] + 0.0043989 prot_G00284 [chloroplast] + 0.00411388 prot_G00503 [chloroplast] + 0.00354605 prot_G00579 [chloroplast] + 0.0105973 prot_G00800 [chloroplast] + 0.00334461 prot_G00816 [chloroplast] + 0.00721216 prot_G01079 [chloroplast] + 0.0266649 prot_G01696 [chloroplast] + 0.0118793 prot_G01706 [chloroplast] + 0.0170967 prot_G01717 [chloroplast] + 0.0033811 prot_G01740 [chloroplast] + 0.0144323 prot_P56761 [chloroplast] + 0.00342562 prot_P56779 [chloroplast] + 0.00150243 prot_P56781 [chloroplast] + 0.0025454 prot_P56782 [chloroplast] + 0.00239724 prot_P56790 [chloroplast] + 0.00163125 prot_P60129 [chloroplast] + 0.00139477 prot_P61839 [chloroplast] + 0.00161446 prot_P62095 [chloroplast] + 0.00152104 prot_P62100 [chloroplast] + 0.00138054 prot_P62109 [chloroplast] + 0.00172321 prot_P62113 [chloroplast] -> O2, oxygen [chloroplast] + 4 H+, proton [thylakoidLumen] + 2 Plastoquinol-9 [chloroplast]
   Genes: ATTanz_1_CG10190 and ATTanz_1_CG10590 and ATTanz_1_CG11150 and ATTanz_1_CG11160 and ATTanz_1_1G15490 and ATTanz_1_1G42390 and ATTanz_1_1G59910 and ATTanz_1_1G70640 and ATTanz_1_2G14190 and ATTanz_1_2G29960 and ATTanz_1_3G30260 and ATTanz_1_3G46540 and ATTanz_1_4G28350 and AtCg00070 and AtCg00080 and AtCg00220 and AtCg00270 and AtCg00300 and AtCg00550 and AtCg00560 and AtCg00570 and AtCg00580 and AtCg00690 and AtCg00700
   KEGG R09503; MetaNetX MNXR112923

3505. photosystem II, EC 1.10.3.9
   2 H2O, water [chloroplast] + 4 H+, proton [chloroplast] + 4 Photon [chloroplast] + 2 Plastoquinone-9 [chloroplast] + 0.00847227 prot_G00024 [chloroplast] + 0.00585607 prot_G00137 [chloroplast] + 0.00852701 prot_G00232 [chloroplast] + 0.0043989 prot_G00284 [chloroplast] + 0.00411388 prot_G00503 [chloroplast] + 0.00354605 prot_G00579 [chloroplast] + 0.0105973 prot_G00800 [chloroplast] + 0.00334461 prot_G00816 [chloroplast] + 0.00721216 prot_G01079 [chloroplast] + 0.0118793 prot_G01575 [chloroplast] + 0.0033811 prot_G01636 [chloroplast] + 0.0266649 prot_G01696 [chloroplast] + 0.0167511 prot_G01767 [chloroplast] + 0.0144323 prot_P56761 [chloroplast] + 0.00342562 prot_P56779 [chloroplast] + 0.00150243 prot_P56781 [chloroplast] + 0.0025454 prot_P56782 [chloroplast] + 0.00239724 prot_P56790 [chloroplast] + 0.00163125 prot_P60129 [chloroplast] + 0.00139477 prot_P61839 [chloroplast] + 0.00161446 prot_P62095 [chloroplast] + 0.00152104 prot_P62100 [chloroplast] + 0.00138054 prot_P62109 [chloroplast] + 0.00172321 prot_P62113 [chloroplast] -> O2, oxygen [chloroplast] + 4 H+, proton [thylakoidLumen] + 2 Plastoquinol-9 [chloroplast]
   Genes: ATTanz_1_CG10110 and ATTanz_1_CG10590 and ATTanz_1_CG11040 and ATTanz_1_CG11350 and ATTanz_1_1G15490 and ATTanz_1_1G42390 and ATTanz_1_1G59910 and ATTanz_1_1G70640 and ATTanz_1_2G14190 and ATTanz_1_2G29960 and ATTanz_1_3G30260 and ATTanz_1_3G46540 and ATTanz_1_4G28350 and AtCg00070 and AtCg00080 and AtCg00220 and AtCg00270 and AtCg00300 and AtCg00550 and AtCg00560 and AtCg00570 and AtCg00580 and AtCg00690 and AtCg00700
   KEGG R09503; MetaNetX MNXR112923

3506. photosystem II, EC 1.10.3.9
   2 H2O, water [chloroplast] + 4 H+, proton [chloroplast] + 4 Photon [chloroplast] + 2 Plastoquinone-9 [chloroplast] + 0.00847227 prot_G00024 [chloroplast] + 0.00585607 prot_G00137 [chloroplast] + 0.00852701 prot_G00232 [chloroplast] + 0.0043989 prot_G00284 [chloroplast] + 0.00411388 prot_G00503 [chloroplast] + 0.00354605 prot_G00579 [chloroplast] + 0.0105973 prot_G00800 [chloroplast] + 0.00334461 prot_G00816 [chloroplast] + 0.00721216 prot_G01079 [chloroplast] + 0.0118793 prot_G01575 [chloroplast] + 0.0170967 prot_G01601 [chloroplast] + 0.0266649 prot_G01696 [chloroplast] + 0.0033811 prot_G01765 [chloroplast] + 0.0144323 prot_P56761 [chloroplast] + 0.00342562 prot_P56779 [chloroplast] + 0.00150243 prot_P56781 [chloroplast] + 0.0025454 prot_P56782 [chloroplast] + 0.00239724 prot_P56790 [chloroplast] + 0.00163125 prot_P60129 [chloroplast] + 0.00139477 prot_P61839 [chloroplast] + 0.00161446 prot_P62095 [chloroplast] + 0.00152104 prot_P62100 [chloroplast] + 0.00138054 prot_P62109 [chloroplast] + 0.00172321 prot_P62113 [chloroplast] -> O2, oxygen [chloroplast] + 4 H+, proton [thylakoidLumen] + 2 Plastoquinol-9 [chloroplast]
   Genes: ATTanz_1_CG10110 and ATTanz_1_CG10590 and ATTanz_1_CG11030 and ATTanz_1_CG11360 and ATTanz_1_1G15490 and ATTanz_1_1G42390 and ATTanz_1_1G59910 and ATTanz_1_1G70640 and ATTanz_1_2G14190 and ATTanz_1_2G29960 and ATTanz_1_3G30260 and ATTanz_1_3G46540 and ATTanz_1_4G28350 and AtCg00070 and AtCg00080 and AtCg00220 and AtCg00270 and AtCg00300 and AtCg00550 and AtCg00560 and AtCg00570 and AtCg00580 and AtCg00690 and AtCg00700
   KEGG R09503; MetaNetX MNXR112923

3507. photosystem II, EC 1.10.3.9
   2 H2O, water [chloroplast] + 4 H+, proton [chloroplast] + 4 Photon [chloroplast] + 2 Plastoquinone-9 [chloroplast] + 0.00847227 prot_G00024 [chloroplast] + 0.00585607 prot_G00137 [chloroplast] + 0.00852701 prot_G00232 [chloroplast] + 0.0043989 prot_G00284 [chloroplast] + 0.00411388 prot_G00503 [chloroplast] + 0.00354605 prot_G00579 [chloroplast] + 0.0105973 prot_G00800 [chloroplast] + 0.00334461 prot_G00816 [chloroplast] + 0.00721216 prot_G01079 [chloroplast] + 0.0033811 prot_G01568 [chloroplast] + 0.0118793 prot_G01575 [chloroplast] + 0.0266649 prot_G01696 [chloroplast] + 0.0170967 prot_G01731 [chloroplast] + 0.0144323 prot_P56761 [chloroplast] + 0.00342562 prot_P56779 [chloroplast] + 0.00150243 prot_P56781 [chloroplast] + 0.0025454 prot_P56782 [chloroplast] + 0.00239724 prot_P56790 [chloroplast] + 0.00163125 prot_P60129 [chloroplast] + 0.00139477 prot_P61839 [chloroplast] + 0.00161446 prot_P62095 [chloroplast] + 0.00152104 prot_P62100 [chloroplast] + 0.00138054 prot_P62109 [chloroplast] + 0.00172321 prot_P62113 [chloroplast] -> O2, oxygen [chloroplast] + 4 H+, proton [thylakoidLumen] + 2 Plastoquinol-9 [chloroplast]
   Genes: ATTanz_1_CG10110 and ATTanz_1_CG10590 and ATTanz_1_CG10940 and ATTanz_1_CG11450 and ATTanz_1_1G15490 and ATTanz_1_1G42390 and ATTanz_1_1G59910 and ATTanz_1_1G70640 and ATTanz_1_2G14190 and ATTanz_1_2G29960 and ATTanz_1_3G30260 and ATTanz_1_3G46540 and ATTanz_1_4G28350 and AtCg00070 and AtCg00080 and AtCg00220 and AtCg00270 and AtCg00300 and AtCg00550 and AtCg00560 and AtCg00570 and AtCg00580 and AtCg00690 and AtCg00700
   KEGG R09503; MetaNetX MNXR112923

3508. photosystem II, EC 1.10.3.9
   2 H2O, water [chloroplast] + 4 H+, proton [chloroplast] + 4 Photon [chloroplast] + 2 Plastoquinone-9 [chloroplast] + 0.00847227 prot_G00024 [chloroplast] + 0.00585607 prot_G00137 [chloroplast] + 0.00852701 prot_G00232 [chloroplast] + 0.0043989 prot_G00284 [chloroplast] + 0.00411388 prot_G00503 [chloroplast] + 0.00354605 prot_G00579 [chloroplast] + 0.0105973 prot_G00800 [chloroplast] + 0.00334461 prot_G00816 [chloroplast] + 0.00721216 prot_G01079 [chloroplast] + 0.0118793 prot_G01575 [chloroplast] + 0.0170967 prot_G01639 [chloroplast] + 0.0266649 prot_G01696 [chloroplast] + 0.0033811 prot_G01722 [chloroplast] + 0.0144323 prot_P56761 [chloroplast] + 0.00342562 prot_P56779 [chloroplast] + 0.00150243 prot_P56781 [chloroplast] + 0.0025454 prot_P56782 [chloroplast] + 0.00239724 prot_P56790 [chloroplast] + 0.00163125 prot_P60129 [chloroplast] + 0.00139477 prot_P61839 [chloroplast] + 0.00161446 prot_P62095 [chloroplast] + 0.00152104 prot_P62100 [chloroplast] + 0.00138054 prot_P62109 [chloroplast] + 0.00172321 prot_P62113 [chloroplast] -> O2, oxygen [chloroplast] + 4 H+, proton [thylakoidLumen] + 2 Plastoquinol-9 [chloroplast]
   Genes: ATTanz_1_CG10110 and ATTanz_1_CG10590 and ATTanz_1_CG10930 and ATTanz_1_CG11460 and ATTanz_1_1G15490 and ATTanz_1_1G42390 and ATTanz_1_1G59910 and ATTanz_1_1G70640 and ATTanz_1_2G14190 and ATTanz_1_2G29960 and ATTanz_1_3G30260 and ATTanz_1_3G46540 and ATTanz_1_4G28350 and AtCg00070 and AtCg00080 and AtCg00220 and AtCg00270 and AtCg00300 and AtCg00550 and AtCg00560 and AtCg00570 and AtCg00580 and AtCg00690 and AtCg00700
   KEGG R09503; MetaNetX MNXR112923

3509. photosystem II, EC 1.10.3.9
   2 H2O, water [chloroplast] + 4 H+, proton [chloroplast] + 4 Photon [chloroplast] + 2 Plastoquinone-9 [chloroplast] + 0.00847227 prot_G00024 [chloroplast] + 0.00585607 prot_G00137 [chloroplast] + 0.00852701 prot_G00232 [chloroplast] + 0.0043989 prot_G00284 [chloroplast] + 0.00411388 prot_G00503 [chloroplast] + 0.00354605 prot_G00579 [chloroplast] + 0.0105973 prot_G00800 [chloroplast] + 0.00334461 prot_G00816 [chloroplast] + 0.00721216 prot_G01079 [chloroplast] + 0.0033811 prot_G01664 [chloroplast] + 0.0170967 prot_G01673 [chloroplast] + 0.0266649 prot_G01698 [chloroplast] + 0.0118793 prot_G01726 [chloroplast] + 0.0144323 prot_P56761 [chloroplast] + 0.00342562 prot_P56779 [chloroplast] + 0.00150243 prot_P56781 [chloroplast] + 0.0025454 prot_P56782 [chloroplast] + 0.00239724 prot_P56790 [chloroplast] + 0.00163125 prot_P60129 [chloroplast] + 0.00139477 prot_P61839 [chloroplast] + 0.00161446 prot_P62095 [chloroplast] + 0.00152104 prot_P62100 [chloroplast] + 0.00138054 prot_P62109 [chloroplast] + 0.00172321 prot_P62113 [chloroplast] -> O2, oxygen [chloroplast] + 4 H+, proton [thylakoidLumen] + 2 Plastoquinol-9 [chloroplast]
   Genes: ATTanz_1_CG10040 and ATTanz_1_CG10540 and ATTanz_1_CG11250 and ATTanz_1_CG11260 and ATTanz_1_1G15490 and ATTanz_1_1G42390 and ATTanz_1_1G59910 and ATTanz_1_1G70640 and ATTanz_1_2G14190 and ATTanz_1_2G29960 and ATTanz_1_3G30260 and ATTanz_1_3G46540 and ATTanz_1_4G28350 and AtCg00070 and AtCg00080 and AtCg00220 and AtCg00270 and AtCg00300 and AtCg00550 and AtCg00560 and AtCg00570 and AtCg00580 and AtCg00690 and AtCg00700
   KEGG R09503; MetaNetX MNXR112923

3510. photosystem II, EC 1.10.3.9
   2 H2O, water [chloroplast] + 4 H+, proton [chloroplast] + 4 Photon [chloroplast] + 2 Plastoquinone-9 [chloroplast] + 0.00847227 prot_G00024 [chloroplast] + 0.00585607 prot_G00137 [chloroplast] + 0.00852701 prot_G00232 [chloroplast] + 0.0043989 prot_G00284 [chloroplast] + 0.00411388 prot_G00503 [chloroplast] + 0.00354605 prot_G00579 [chloroplast] + 0.0105973 prot_G00800 [chloroplast] + 0.00334461 prot_G00816 [chloroplast] + 0.00721216 prot_G01079 [chloroplast] + 0.0266649 prot_G01698 [chloroplast] + 0.0118793 prot_G01726 [chloroplast] + 0.0033811 prot_G01740 [chloroplast] + 0.0167511 prot_G01767 [chloroplast] + 0.0144323 prot_P56761 [chloroplast] + 0.00342562 prot_P56779 [chloroplast] + 0.00150243 prot_P56781 [chloroplast] + 0.0025454 prot_P56782 [chloroplast] + 0.00239724 prot_P56790 [chloroplast] + 0.00163125 prot_P60129 [chloroplast] + 0.00139477 prot_P61839 [chloroplast] + 0.00161446 prot_P62095 [chloroplast] + 0.00152104 prot_P62100 [chloroplast] + 0.00138054 prot_P62109 [chloroplast] + 0.00172321 prot_P62113 [chloroplast] -> O2, oxygen [chloroplast] + 4 H+, proton [thylakoidLumen] + 2 Plastoquinol-9 [chloroplast]
   Genes: ATTanz_1_CG10040 and ATTanz_1_CG10540 and ATTanz_1_CG11160 and ATTanz_1_CG11350 and ATTanz_1_1G15490 and ATTanz_1_1G42390 and ATTanz_1_1G59910 and ATTanz_1_1G70640 and ATTanz_1_2G14190 and ATTanz_1_2G29960 and ATTanz_1_3G30260 and ATTanz_1_3G46540 and ATTanz_1_4G28350 and AtCg00070 and AtCg00080 and AtCg00220 and AtCg00270 and AtCg00300 and AtCg00550 and AtCg00560 and AtCg00570 and AtCg00580 and AtCg00690 and AtCg00700
   KEGG R09503; MetaNetX MNXR112923

3511. photosystem II, EC 1.10.3.9
   2 H2O, water [chloroplast] + 4 H+, proton [chloroplast] + 4 Photon [chloroplast] + 2 Plastoquinone-9 [chloroplast] + 0.00847227 prot_G00024 [chloroplast] + 0.00585607 prot_G00137 [chloroplast] + 0.00852701 prot_G00232 [chloroplast] + 0.0043989 prot_G00284 [chloroplast] + 0.00411388 prot_G00503 [chloroplast] + 0.00354605 prot_G00579 [chloroplast] + 0.0105973 prot_G00800 [chloroplast] + 0.00334461 prot_G00816 [chloroplast] + 0.00721216 prot_G01079 [chloroplast] + 0.0266649 prot_G01698 [chloroplast] + 0.0170967 prot_G01717 [chloroplast] + 0.0118793 prot_G01726 [chloroplast] + 0.0033811 prot_G01765 [chloroplast] + 0.0144323 prot_P56761 [chloroplast] + 0.00342562 prot_P56779 [chloroplast] + 0.00150243 prot_P56781 [chloroplast] + 0.0025454 prot_P56782 [chloroplast] + 0.00239724 prot_P56790 [chloroplast] + 0.00163125 prot_P60129 [chloroplast] + 0.00139477 prot_P61839 [chloroplast] + 0.00161446 prot_P62095 [chloroplast] + 0.00152104 prot_P62100 [chloroplast] + 0.00138054 prot_P62109 [chloroplast] + 0.00172321 prot_P62113 [chloroplast] -> O2, oxygen [chloroplast] + 4 H+, proton [thylakoidLumen] + 2 Plastoquinol-9 [chloroplast]
   Genes: ATTanz_1_CG10040 and ATTanz_1_CG10540 and ATTanz_1_CG11150 and ATTanz_1_CG11360 and ATTanz_1_1G15490 and ATTanz_1_1G42390 and ATTanz_1_1G59910 and ATTanz_1_1G70640 and ATTanz_1_2G14190 and ATTanz_1_2G29960 and ATTanz_1_3G30260 and ATTanz_1_3G46540 and ATTanz_1_4G28350 and AtCg00070 and AtCg00080 and AtCg00220 and AtCg00270 and AtCg00300 and AtCg00550 and AtCg00560 and AtCg00570 and AtCg00580 and AtCg00690 and AtCg00700
   KEGG R09503; MetaNetX MNXR112923

3512. photosystem II, EC 1.10.3.9
   2 H2O, water [chloroplast] + 4 H+, proton [chloroplast] + 4 Photon [chloroplast] + 2 Plastoquinone-9 [chloroplast] + 0.00847227 prot_G00024 [chloroplast] + 0.00585607 prot_G00137 [chloroplast] + 0.00852701 prot_G00232 [chloroplast] + 0.0043989 prot_G00284 [chloroplast] + 0.00411388 prot_G00503 [chloroplast] + 0.00354605 prot_G00579 [chloroplast] + 0.0105973 prot_G00800 [chloroplast] + 0.00334461 prot_G00816 [chloroplast] + 0.00721216 prot_G01079 [chloroplast] + 0.0106965 prot_G01588 [chloroplast] + 0.0033811 prot_G01636 [chloroplast] + 0.0170967 prot_G01673 [chloroplast] + 0.014829 prot_G01779 [chloroplast] + 0.0144323 prot_P56761 [chloroplast] + 0.00342562 prot_P56779 [chloroplast] + 0.00150243 prot_P56781 [chloroplast] + 0.0025454 prot_P56782 [chloroplast] + 0.00239724 prot_P56790 [chloroplast] + 0.00163125 prot_P60129 [chloroplast] + 0.00139477 prot_P61839 [chloroplast] + 0.00161446 prot_P62095 [chloroplast] + 0.00152104 prot_P62100 [chloroplast] + 0.00138054 prot_P62109 [chloroplast] + 0.00172321 prot_P62113 [chloroplast] -> O2, oxygen [chloroplast] + 4 H+, proton [thylakoidLumen] + 2 Plastoquinol-9 [chloroplast]
   Genes: ATTanz_1_CG10360 and ATTanz_1_CG10430 and ATTanz_1_CG11040 and ATTanz_1_CG11250 and ATTanz_1_1G15490 and ATTanz_1_1G42390 and ATTanz_1_1G59910 and ATTanz_1_1G70640 and ATTanz_1_2G14190 and ATTanz_1_2G29960 and ATTanz_1_3G30260 and ATTanz_1_3G46540 and ATTanz_1_4G28350 and AtCg00070 and AtCg00080 and AtCg00220 and AtCg00270 and AtCg00300 and AtCg00550 and AtCg00560 and AtCg00570 and AtCg00580 and AtCg00690 and AtCg00700
   KEGG R09503; MetaNetX MNXR112923

3513. photosystem II, EC 1.10.3.9
   2 H2O, water [chloroplast] + 4 H+, proton [chloroplast] + 4 Photon [chloroplast] + 2 Plastoquinone-9 [chloroplast] + 0.00847227 prot_G00024 [chloroplast] + 0.00585607 prot_G00137 [chloroplast] + 0.00852701 prot_G00232 [chloroplast] + 0.0043989 prot_G00284 [chloroplast] + 0.00411388 prot_G00503 [chloroplast] + 0.00354605 prot_G00579 [chloroplast] + 0.00334461 prot_G00816 [chloroplast] + 0.00721216 prot_G01079 [chloroplast] + 0.0106338 prot_G01365 [chloroplast] + 0.0106965 prot_G01588 [chloroplast] + 0.0266649 prot_G01698 [chloroplast] + 0.0170967 prot_G01731 [chloroplast] + 0.0033811 prot_G01740 [chloroplast] + 0.0144323 prot_P56761 [chloroplast] + 0.00342562 prot_P56779 [chloroplast] + 0.00150243 prot_P56781 [chloroplast] + 0.0025454 prot_P56782 [chloroplast] + 0.00239724 prot_P56790 [chloroplast] + 0.00163125 prot_P60129 [chloroplast] + 0.00139477 prot_P61839 [chloroplast] + 0.00161446 prot_P62095 [chloroplast] + 0.00152104 prot_P62100 [chloroplast] + 0.00138054 prot_P62109 [chloroplast] + 0.00172321 prot_P62113 [chloroplast] -> O2, oxygen [chloroplast] + 4 H+, proton [thylakoidLumen] + 2 Plastoquinol-9 [chloroplast]
   Genes: ATTanz_1_CG10360 and ATTanz_1_CG10540 and ATTanz_1_CG11160 and ATTanz_1_CG11450 and ATTanz_1_1G15490 and ATTanz_1_1G42390 and ATTanz_1_1G59910 and ATTanz_1_1G70640 and ATTanz_1_2G14190 and ATTanz_1_2G29960 and ATTanz_1_3G30260 and ATTanz_1_4G28350 and ATTanz_1_5G66040 and AtCg00070 and AtCg00080 and AtCg00220 and AtCg00270 and AtCg00300 and AtCg00550 and AtCg00560 and AtCg00570 and AtCg00580 and AtCg00690 and AtCg00700
   KEGG R09503; MetaNetX MNXR112923

Subsystem: Lightreactions